One subsystem of 908337.3 (emmamglass/ProbioticsAndWomensHealth), a genome-scale metabolic model of Eremococcus coleocola ACS-139-V-Col8: 46 reactions.
The model file names no subsystems; reactions are grouped by the subsystem or pathway that their identifiers have in BiGG, VMH, KEGG or MetaCyc, so a group may be only a fragment of its pathway.

reaction | equation | compartment | EC | gene rule | PMID
Trans-Rxnavi-26433.Ce.Brachyexp.2-Deoxyribose_2-Deoxyribose | Thyminose [extracellular] <-> Thyminose [cytosol] | several | - | - | -
TRANS-RXN-227.cm | Citrulline [extracellular] <-> Citrulline [cytosol] | several | - | - | -
Cotransport of L-cysteine and H+ | 2 H+ [extracellular] + 2 L-Cysteine [extracellular] <-> 2 H+ [cytosol] + 2 L-Cysteine [cytosol] | several | - | - | -
nitrite transport out via proton antiport | H+ [extracellular] + Nitrite [extracellular] <-> H+ [cytosol] + Nitrite [cytosol] | several | - | - | -
Pantothenate sodium symporter | PAN [extracellular] + Na+ [extracellular] <-> PAN [cytosol] + Na+ [cytosol] | several | - | - | -
Vitamin B6 Transport (Plasma Membrane) | Pyridoxol [extracellular] <-> Pyridoxol [cytosol] | several | - | - | -
Oxaloacetate Decarboxylase (na pump) | Oxaloacetate [extracellular] + H+ [extracellular] + 2 Na+ [extracellular] <-> CO2 [cytosol] + Pyruvate [cytosol] + 2 Na+ [cytosol] | several | - | - | -
Sulfite Reductase (methylmenaquinone) | Sulfite [extracellular] + 3 methymenaquinol 7 [extracellular] <-> 3 methylmenaquinone 7 [cytosol] + 3 H2O [cytosol] + H2S [cytosol] | several | - | - | -
Tetrathionate Reductase | Tetrathionate [extracellular] + methymenaquinol 7 [extracellular] <-> 2 H2S2O3 [cytosol] + methylmenaquinone 7 [cytosol] | several | - | - | -
Trithionate Reductase | Trithionate [extracellular] + Ubiquinol-8 [extracellular] <-> Sulfite [cytosol] + H2S2O3 [cytosol] + Ubiquinone-8 [cytosol] | several | - | - | -
Trans-Rxnbwi-115401.Cm.Maizeexp.So3_So3 | Sulfite [extracellular] <-> Sulfite [cytosol] | several | - | - | -
Na+/Proline-L Symporter | L-Proline [extracellular] + Na+ [extracellular] <-> L-Proline [cytosol] + Na+ [cytosol] | several | - | - | -
Nicotinamide Transport | Nicotinamide [extracellular] <-> Nicotinamide [cytosol] | several | - | - | -
TRANS-RXN0-240.cp | BIOT [extracellular] <-> BIOT [cytosol] | several | - | - | -
Phosphate Transport In/Out Via Three Na+ Symporter | Phosphate [extracellular] + 3 Na+ [extracellular] <-> Phosphate [cytosol] + 3 Na+ [cytosol] | several | 2.A.58.-.- | - | -
Cotransport of L-leucine and H+ | 2 L-Leucine [extracellular] + 2 H+ [extracellular] <-> 2 H+ [cytosol] + 2 L-Leucine [cytosol] | several | - | - | -
Mg2+-Importing Atpase | H2O [extracellular] + ATP [cytosol] + Mg [extracellular] -> ADP [cytosol] + Phosphate [cytosol] + H+ [cytosol] + Mg [cytosol] | several | 3.6.3.2, 7.2.2.m | - | -
Chloride/Proton Antiport | 2 Cl- [extracellular] + H+ [extracellular] <-> H+ [cytosol] + 2 Cl- [cytosol] | several | - | - | -
Folate Transport (Plasma Membrane) | Folate [extracellular] <-> Folate [cytosol] | several | - | - | -
tryptophan uptake | L-Tryptophan [extracellular] <-> L-Tryptophan [cytosol] | several | - | - | -
Cotransport of L-histidine and H+ | 2 H+ [extracellular] + 2 L-Histidine [extracellular] <-> 2 H+ [cytosol] + 2 L-Histidine [cytosol] | several | - | - | -
deoxycytidine transport via diffusion (extracellular to periplasm) | Deoxycytidine [extracellular] <-> Deoxycytidine [cytosol] | several | - | - | -
deoxyadenosine transport via diffusion (extracellular to periplasm) | Deoxyadenosine [extracellular] <-> Deoxyadenosine [cytosol] | several | - | - | -
Thiamine transport via diffusion (extracellular to periplasm) | Thiamin [extracellular] <-> Thiamin [cytosol] | several | - | - | -
Riboflavin permease | Riboflavin [extracellular] <-> Riboflavin [cytosol] | several | - | - | -
Monosaccharide-Transporting Atpase | Thyminose [extracellular] + H2O [extracellular] + ATP [cytosol] -> ADP [cytosol] + Phosphate [cytosol] + H+ [cytosol] + Thyminose [cytosol] | several | 3.6.3.17 | - | -
L-Valine Transport In Via Sodium Symport | L-Valine [extracellular] + Na+ [extracellular] <-> L-Valine [cytosol] + Na+ [cytosol] | several | - | - | -
Cotransport of L-methionine and H+ | 2 L-Methionine [extracellular] + 2 H+ [extracellular] <-> 2 L-Methionine [cytosol] + 2 H+ [cytosol] | several | - | - | -
nitrite Reductase (Ubiquinole-8, periplasm) | 3 Ubiquinol-8 [extracellular] + H+ [extracellular] + Nitrite [extracellular] -> 2 H2O [cytosol] + NH3 [cytosol] + 3 Ubiquinone-8 [cytosol] | several | - | - | -
Cotransport of L-phenylalanine and H+ | 2 L-Phenylalanine [extracellular] + 2 H+ [extracellular] <-> 2 L-Phenylalanine [cytosol] + 2 H+ [cytosol] | several | - | - | -
manganese transport in via permease (no H+) | Mn2+ [extracellular] <-> Mn2+ [cytosol] | several | - | - | -
Oxalate transport via proton symport | Oxalate [extracellular] + 2 H+ [extracellular] <-> 2 H+ [cytosol] + Oxalate [cytosol] | several | - | - | -
Light_rxn_1 | 2 NADPH [cytosol] + O2 [cytosol] + 14 H+ [cytosol] -> 2 H2O [extracellular] + 2 NADP [cytosol] + 12 H+ [extracellular] | several | - | - | -
Cotransport of L-alanine and H+ | 2 L-Alanine [extracellular] + 2 H+ [extracellular] <-> 2 L-Alanine [cytosol] + 2 H+ [cytosol] | several | - | - | -
calcium / sodium antiporter (1:1) | Ca2+ [extracellular] + Na+ [extracellular] <-> Ca2+ [cytosol] + Na+ [cytosol] | several | - | - | -
cobalt (Co+2) transport via diffusion (extracellular to periplasm) | Co2+ [extracellular] <-> Co2+ [cytosol] | several | - | - | -
L-tyrosine transport via diffusion (extracellular to periplasm) | L-Tyrosine [extracellular] <-> L-Tyrosine [cytosol] | several | - | - | -
Trans-Rxnbwi-115637.Ce.Maizeexp.Asn_Asn | H+ [extracellular] + L-Asparagine [extracellular] <-> H+ [cytosol] + L-Asparagine [cytosol] | several | - | - | -
L-lysine transport via diffusion (extracellular to periplasm) | L-Lysine [extracellular] <-> L-Lysine [cytosol] | several | - | - | -
Trans-Rxnbwi-115637.Ce.Maizeexp.Thr_Thr | H+ [extracellular] + L-Threonine [extracellular] <-> H+ [cytosol] + L-Threonine [cytosol] | several | - | - | -
Cotransport of L-glycine and H+ | 2 Glycine [extracellular] + 2 H+ [extracellular] <-> 2 Glycine [cytosol] + 2 H+ [cytosol] | several | - | - | -
sodium independent glutamine/arginine exchange | L-Arginine [extracellular] + L-Glutamine [extracellular] <-> L-Arginine [cytosol] + L-Glutamine [cytosol] | several | - | - | -
aspartate-glutamate peroxisomal shuttle | L-Glutamate [extracellular] + L-Aspartate [extracellular] <-> L-Glutamate [cytosol] + L-Aspartate [cytosol] | several | - | - | -
D-Glucose Transport Via Pep:Pyr Pts | D-Glucose [extracellular] + Phosphoenolpyruvate [cytosol] -> Pyruvate [cytosol] + D-glucose-6-phosphate [cytosol] | several | - | - | -
Cotransport of L-serine and H+ | 2 L-Serine [extracellular] + 2 H+ [extracellular] <-> 2 L-Serine [cytosol] + 2 H+ [cytosol] | several | - | - | -
L-isoleucine transport via diffusion (extracellular to periplasm) | L-Isoleucine [extracellular] <-> L-Isoleucine [cytosol] | several | - | - | -

Subsystem: Transport